2-Oxocarboxylic acid metabolism - Methanobacterium lacus
KEGG pathway mel01210
Organism: Methanobacterium lacus (Prokaryotes > Archaea > Methanobacteriota > Methanobacterium)
Genes are placed on KEGG's reference pathway by orthology. The organism may not use every step.
Class: Pathway map

2-Oxocarboxylic acids, also called 2-oxo acids and alpha-keto acids, are the most elementary set of metabolites that includes pyruvate (2-oxopropanoate), 2-oxobutanoate, oxaloacetate (2-oxosuccinate) and 2-oxoglutarate. This diagram illustrates the architecture of chain extension and modification reaction modules for 2-oxocarboxylic acids. The chain extension module RM001 is a tricarboxylic pathway where acetyl-CoA derived carbon is used to extend the chain length by one. The chain modification modules RM002 (including RM032) and RM033, together with a reductive amination step (RC00006 or RC00036), generate basic and branched-chain amino acids, respectively. The modification module RM030 is used in the biosynthesis of glucosinolates, a class of plant secondary metabolites, for conversion to oxime followed by addition of thio-glucose moiety. Furthermore, the chain extension from 2-oxoadipate to 2-oxosuberate is followed by coenzyme B biosynthesis in methonogenic archaea.

2-Oxocarboxylic acid chain extension, 2-oxoglutarate => 2-oxoadipate => 2-oxopimelate => 2-oxosuberate (module M00608, complete in this genome)
1) 2-Oxoglutarate + Acetyl-CoA => (R)-2-Hydroxybutane-1,2,4-tricarboxylate. Acetyl-CoA + H2O + 2-Oxoglutarate <=> (R)-2-Hydroxybutane-1,2,4-tricarboxylate + CoA (R00271, EC 2.3.3.14). Catalysed by methanogen homocitrate synthase: Metbo_2071.
2) (R)-2-Hydroxybutane-1,2,4-tricarboxylate => (Z)-But-1-ene-1,2,4-tricarboxylate. (R)-2-Hydroxybutane-1,2,4-tricarboxylate <=> (Z)-But-1-ene-1,2,4-tricarboxylate + H2O (R03444, EC 4.2.1.114). Catalysed by methanogen homoaconitase large subunit: Metbo_2070; methanogen homoaconitase small subunit: Metbo_1944.
3) (Z)-But-1-ene-1,2,4-tricarboxylate => Homoisocitrate. Homoisocitrate <=> (Z)-But-1-ene-1,2,4-tricarboxylate + H2O (R04371, EC 4.2.1.114). Catalysed by methanogen homoaconitase large subunit: Metbo_2070; methanogen homoaconitase small subunit: Metbo_1944.
* Alternative to steps 2-3: (R)-2-Hydroxybutane-1,2,4-tricarboxylate <=> Homoisocitrate (R09720, EC 4.2.1.114). Catalysed by methanogen homoaconitase large subunit: Metbo_2070; methanogen homoaconitase small subunit: Metbo_1944.
4) Homoisocitrate => 2-Oxoadipate. Homoisocitrate + NAD+ <=> 2-Oxoadipate + CO2 + NADH + H+ (R01934, EC 1.1.1.87). Catalysed by methanogen homoisocitrate dehydrogenase: Metbo_0581.
5) 2-Oxoadipate + Acetyl-CoA => (R)-(Homo)2-citrate. 2-Oxoadipate + Acetyl-CoA + H2O <=> (R)-(Homo)2-citrate + CoA (R08331, EC 2.3.3.-). Catalysed by methanogen homocitrate synthase: Metbo_2071.
6) (R)-(Homo)2-citrate => cis-(Homo)2-aconitate. (R)-(Homo)2-citrate <=> cis-(Homo)2-aconitate + H2O (R10392, EC 4.2.1.114). Catalysed by methanogen homoaconitase large subunit: Metbo_2070; methanogen homoaconitase small subunit: Metbo_1944.
7) cis-(Homo)2-aconitate => (-)-threo-Iso(homo)2-citrate. cis-(Homo)2-aconitate + H2O <=> (-)-threo-Iso(homo)2-citrate (R10393, EC 4.2.1.114). Catalysed by methanogen homoaconitase large subunit: Metbo_2070; methanogen homoaconitase small subunit: Metbo_1944.
* Alternative to steps 6-7: (R)-(Homo)2-citrate <=> (-)-threo-Iso(homo)2-citrate (R10391, EC 4.2.1.114). Catalysed by methanogen homoaconitase large subunit: Metbo_2070; methanogen homoaconitase small subunit: Metbo_1944.
8) (-)-threo-Iso(homo)2-citrate => 2-Oxopimelate. (-)-threo-Iso(homo)2-citrate + NAD+ <=> 2-Oxopimelate + CO2 + NADH + H+ (R08214, EC 1.1.1.-). Catalysed by methanogen homoisocitrate dehydrogenase: Metbo_0581.
9) 2-Oxopimelate + Acetyl-CoA => (R)-(Homo)3-citrate. 2-Oxopimelate + Acetyl-CoA + H2O <=> (R)-(Homo)3-citrate + CoA (R08332, EC 2.3.3.-). Catalysed by methanogen homocitrate synthase: Metbo_2071.
10) (R)-(Homo)3-citrate => cis-(Homo)3-aconitate. (R)-(Homo)3-citrate <=> cis-(Homo)3-aconitate + H2O (R10395, EC 4.2.1.114). Catalysed by methanogen homoaconitase large subunit: Metbo_2070; methanogen homoaconitase small subunit: Metbo_1944.
11) cis-(Homo)3-aconitate => (-)-threo-Iso(homo)3-citrate. cis-(Homo)3-aconitate + H2O <=> (-)-threo-Iso(homo)3-citrate (R10396, EC 4.2.1.114). Catalysed by methanogen homoaconitase large subunit: Metbo_2070; methanogen homoaconitase small subunit: Metbo_1944.
* Alternative to steps 10-11: (R)-(Homo)3-citrate <=> (-)-threo-Iso(homo)3-citrate (R10394, EC 4.2.1.114). Catalysed by methanogen homoaconitase large subunit: Metbo_2070; methanogen homoaconitase small subunit: Metbo_1944.
12) (-)-threo-Iso(homo)3-citrate => 2-Oxosuberate. (-)-threo-Iso(homo)3-citrate + NAD+ <=> 2-Oxosuberate + CO2 + NADH + H+ (R08215, EC 1.1.1.-). Catalysed by methanogen homoisocitrate dehydrogenase: Metbo_0581.

Valine/isoleucine biosynthesis, pyruvate => valine / 2-oxobutanoate => isoleucine (module M00019, complete in this genome)
1) Pyruvate => (S)-2-Acetolactate. (S)-2-Acetolactate + CO2 <=> 2 Pyruvate (R00226, EC 2.2.1.6). Catalysed by acetolactate synthase I/II/III large subunit: Metbo_0092, Metbo_0566; acetolactate synthase I/III small subunit: Metbo_0093.
2) (S)-2-Acetolactate <=> 3-Hydroxy-3-methyl-2-oxobutanoic acid (R05071, EC 1.1.1.86). Catalysed by ketol-acid reductoisomerase: Metbo_0094.
3) 3-Hydroxy-3-methyl-2-oxobutanoic acid => (R)-2,3-Dihydroxy-3-methylbutanoate. (R)-2,3-Dihydroxy-3-methylbutanoate + NADP+ <=> 3-Hydroxy-3-methyl-2-oxobutanoic acid + NADPH + H+ (R04440, EC 1.1.1.86). Catalysed by ketol-acid reductoisomerase: Metbo_0094.
* Alternative to steps 2-3: (S)-2-Acetolactate => (R)-2,3-Dihydroxy-3-methylbutanoate. (R)-2,3-Dihydroxy-3-methylbutanoate + NADP+ <=> (S)-2-Acetolactate + NADPH + H+ (R04439, EC 1.1.1.86). Catalysed by ketol-acid reductoisomerase: Metbo_0094.
4) (R)-2,3-Dihydroxy-3-methylbutanoate => 3-Methyl-2-oxobutanoic acid. (R)-2,3-Dihydroxy-3-methylbutanoate <=> 3-Methyl-2-oxobutanoic acid + H2O (R04441, EC 4.2.1.9). Catalysed by dihydroxy-acid dehydratase: Metbo_0087.
5) 3-Methyl-2-oxobutanoic acid <=> L-Valine. L-Valine + 2-Oxoglutarate <=> 3-Methyl-2-oxobutanoic acid + L-Glutamate (R01214, EC 2.6.1.42). Catalysed by branched-chain amino acid aminotransferase: Metbo_0098.
6) New starting compound: 2-Oxobutanoate => (S)-2-Aceto-2-hydroxybutanoate. Pyruvate + 2-Oxobutanoate <=> (S)-2-Aceto-2-hydroxybutanoate + CO2 (R08648, EC 2.2.1.6). Catalysed by acetolactate synthase I/II/III large subunit: Metbo_0092, Metbo_0566; acetolactate synthase I/III small subunit: Metbo_0093.
7) (S)-2-Aceto-2-hydroxybutanoate <=> (R)-3-Hydroxy-3-methyl-2-oxopentanoate (R05069, EC 1.1.1.86). Catalysed by ketol-acid reductoisomerase: Metbo_0094.
8) (R)-3-Hydroxy-3-methyl-2-oxopentanoate => (R)-2,3-Dihydroxy-3-methylpentanoate. (R)-2,3-Dihydroxy-3-methylpentanoate + NADP+ <=> (R)-3-Hydroxy-3-methyl-2-oxopentanoate + NADPH + H+ (R05068, EC 1.1.1.86). Catalysed by ketol-acid reductoisomerase: Metbo_0094.
9) (R)-2,3-Dihydroxy-3-methylpentanoate => (S)-3-Methyl-2-oxopentanoic acid. (R)-2,3-Dihydroxy-3-methylpentanoate <=> (S)-3-Methyl-2-oxopentanoic acid + H2O (R05070, EC 4.2.1.9). Catalysed by dihydroxy-acid dehydratase: Metbo_0087.
10) (S)-3-Methyl-2-oxopentanoic acid <=> L-Isoleucine. L-Isoleucine + 2-Oxoglutarate <=> (S)-3-Methyl-2-oxopentanoic acid + L-Glutamate (R02199, EC 2.6.1.42). Catalysed by branched-chain amino acid aminotransferase: Metbo_0098.

Ornithine biosynthesis, glutamate => ornithine (module M00028, complete in this genome)
1) L-Glutamate => N-Acetyl-L-glutamate. Acetyl-CoA + L-Glutamate <=> CoA + N-Acetyl-L-glutamate (R00259, EC 2.3.1.1). Catalysed by glutamate N-acetyltransferase / amino-acid N-acetyltransferase: Metbo_0960.
2) N-Acetyl-L-glutamate => N-Acetyl-L-glutamate 5-phosphate. ATP + N-Acetyl-L-glutamate <=> ADP + N-Acetyl-L-glutamate 5-phosphate (R02649, EC 2.7.2.8). Catalysed by acetylglutamate kinase: Metbo_0959.
3) N-Acetyl-L-glutamate 5-phosphate => N-Acetyl-L-glutamate 5-semialdehyde. N-Acetyl-L-glutamate 5-semialdehyde + Orthophosphate + NADP+ <=> N-Acetyl-L-glutamate 5-phosphate + NADPH + H+ (R03443, EC 1.2.1.38). Catalysed by N-acetyl-gamma-glutamyl-phosphate reductase: Metbo_0957.
4) N-Acetyl-L-glutamate 5-semialdehyde => N-Acetylornithine. N-Acetylornithine + 2-Oxoglutarate <=> N-Acetyl-L-glutamate 5-semialdehyde + L-Glutamate (R02283, EC 2.6.1.11). Catalysed by acetylornithine/N-succinyldiaminopimelate aminotransferase: Metbo_0120.
5) N-Acetylornithine => L-Ornithine. N-Acetylornithine + L-Glutamate <=> L-Ornithine + N-Acetyl-L-glutamate (R02282, EC 2.3.1.35). Catalysed by glutamate N-acetyltransferase / amino-acid N-acetyltransferase: Metbo_0960.

Isoleucine biosynthesis, pyruvate => 2-oxobutanoate (module M00535, complete in this genome)
1) Pyruvate => (R)-2-Methylmalate. Acetyl-CoA + Pyruvate + H2O <=> (R)-2-Methylmalate + CoA (R07399, EC 2.3.3.21). Catalysed by (R)-citramalate synthase: Metbo_2364.
2) (R)-2-Methylmalate => 2-Methylmaleate. (R)-2-Methylmalate <=> 2-Methylmaleate + H2O (R03896, EC 4.2.1.35). Catalysed by 3-isopropylmalate/(R)-2-methylmalate dehydratase large subunit: Metbo_0169; 3-isopropylmalate/(R)-2-methylmalate dehydratase small subunit: Metbo_0170.
3) 2-Methylmaleate => D-erythro-3-Methylmalate. 2-Methylmaleate + H2O <=> D-erythro-3-Methylmalate (R03898, EC 4.2.1.35). Catalysed by 3-isopropylmalate/(R)-2-methylmalate dehydratase large subunit: Metbo_0169; 3-isopropylmalate/(R)-2-methylmalate dehydratase small subunit: Metbo_0170.
4) D-erythro-3-Methylmalate => 2-Oxobutanoate. 2-Oxobutanoate + CO2 + NADH + H+ <=> D-erythro-3-Methylmalate + NAD+ (R00994, EC 1.1.1.85). Catalysed by 3-isopropylmalate dehydrogenase: Metbo_0171.

Leucine biosynthesis, 2-oxoisovalerate => 2-oxoisocaproate (module M00432, complete in this genome)
1) 3-Methyl-2-oxobutanoic acid + Acetyl-CoA => alpha-Isopropylmalate. alpha-Isopropylmalate + CoA <=> Acetyl-CoA + 3-Methyl-2-oxobutanoic acid + H2O (R01213, EC 2.3.3.13). Catalysed by 2-isopropylmalate synthase: Metbo_0066.
2) alpha-Isopropylmalate => (2R,3S)-3-Isopropylmalate. alpha-Isopropylmalate <=> 2-Isopropylmaleate + H2O (R03968, EC 4.2.1.33). Catalysed by 3-isopropylmalate/(R)-2-methylmalate dehydratase large subunit: Metbo_0169; 3-isopropylmalate/(R)-2-methylmalate dehydratase small subunit: Metbo_0170. Then: (2R,3S)-3-Isopropylmalate <=> 2-Isopropylmaleate + H2O (R04001, EC 4.2.1.33). Catalysed by 3-isopropylmalate/(R)-2-methylmalate dehydratase large subunit: Metbo_0169; 3-isopropylmalate/(R)-2-methylmalate dehydratase small subunit: Metbo_0170.
3) (2R,3S)-3-Isopropylmalate => 4-Methyl-2-oxopentanoate. (2R,3S)-3-Isopropylmalate + NAD+ <=> (2S)-2-Isopropyl-3-oxosuccinate + NADH + H+ (R04426, EC 1.1.1.85). Catalysed by 3-isopropylmalate dehydrogenase: Metbo_0171. Then: 4-Methyl-2-oxopentanoate + CO2 <=> (2S)-2-Isopropyl-3-oxosuccinate (R01652). Non-enzymatic.

Further reactions
* L-Aspartate => 4-Phospho-L-aspartate. ATP + L-Aspartate <=> ADP + 4-Phospho-L-aspartate (R00480, EC 2.7.2.4). Catalysed by aspartate kinase: Metbo_1907.
* 4-Phospho-L-aspartate => L-Aspartate 4-semialdehyde. L-Aspartate 4-semialdehyde + Orthophosphate + NADP+ <=> 4-Phospho-L-aspartate + NADPH + H+ (R02291, EC 1.2.1.11). Catalysed by aspartate-semialdehyde dehydrogenase: Metbo_1904.
* Links 2-Oxoglutarate + L-Phenylalanine and L-Glutamate + Phenylpyruvate. L-Phenylalanine + 2-Oxoglutarate <=> Phenylpyruvate + L-Glutamate (R00694, EC 2.6.1.1). Catalysed by aspartate aminotransferase: Metbo_0713.
* Links 2-Oxoglutarate + L-Tyrosine and L-Glutamate + 3-(4-Hydroxyphenyl)pyruvate. L-Tyrosine + 2-Oxoglutarate <=> 3-(4-Hydroxyphenyl)pyruvate + L-Glutamate (R00734, EC 2.6.1.1). Catalysed by aspartate aminotransferase: Metbo_0713.
* 2-Oxoglutarate => Succinyl-CoA. 2 Reduced ferredoxin + Succinyl-CoA + CO2 + 2 H+ <=> 2 Oxidized ferredoxin + 2-Oxoglutarate + CoA (R01197, EC 1.2.7.11, 1.2.7.3). Catalysed by 2-oxoglutarate/2-oxoacid ferredoxin oxidoreductase subunit alpha: Metbo_1456, Metbo_2408, Metbo_2451; 2-oxoglutarate/2-oxoacid ferredoxin oxidoreductase subunit beta: Metbo_1457, Metbo_2407, Metbo_2450; 2-oxoglutarate ferredoxin oxidoreductase subunit delta: Metbo_2409; 2-oxoglutarate ferredoxin oxidoreductase subunit gamma: Metbo_2406.
* 2-Oxoglutarate => Succinyl-CoA. 2-Oxoglutarate + CoA + NAD+ <=> Succinyl-CoA + CO2 + NADH + H+ (R08549, EC 1.2.1.105). Catalysed by dihydrolipoyl dehydrogenase: Metbo_2051.
* Homoisocitrate => Oxaloglutarate. Homoisocitrate + NAD+ <=> Oxaloglutarate + NADH + H+ (R04862, EC 1.1.1.87). Catalysed by methanogen homoisocitrate dehydrogenase: Metbo_0581.
* Oxaloglutarate => 2-Oxoadipate. Oxaloglutarate <=> 2-Oxoadipate + CO2 (R01936, EC 1.1.1.87). Catalysed by methanogen homoisocitrate dehydrogenase: Metbo_0581.
* 2-Oxoadipate => Glutaryl-CoA. 2-Oxoadipate + CoA + NAD+ <=> Glutaryl-CoA + CO2 + NADH + H+ (R01933, EC 1.2.1.-). Catalysed by dihydrolipoyl dehydrogenase: Metbo_2051.
* 2-Oxoadipate <=> L-2-Aminoadipate. L-2-Aminoadipate + 2-Oxoglutarate <=> 2-Oxoadipate + L-Glutamate (R01939, EC 2.6.1.39). Catalysed by 2-aminoadipate transaminase: Metbo_0711.
* Pyruvate => Acetyl-CoA. Pyruvate + CoA + NAD+ <=> Acetyl-CoA + CO2 + NADH + H+ (R00209, EC 1.2.1.104). Catalysed by dihydrolipoyl dehydrogenase: Metbo_2051.
* Pyruvate => Acetyl-CoA. 2 Reduced ferredoxin + Acetyl-CoA + CO2 + 2 H+ <=> 2 Oxidized ferredoxin + Pyruvate + CoA (R01196, EC 1.2.7.1, 1.2.7.11). Catalysed by pyruvate ferredoxin oxidoreductase alpha subunit: Metbo_0488; pyruvate ferredoxin oxidoreductase beta subunit: Metbo_0487; pyruvate ferredoxin oxidoreductase delta subunit: Metbo_0489; pyruvate ferredoxin oxidoreductase gamma subunit: Metbo_0490; 2-oxoglutarate/2-oxoacid ferredoxin oxidoreductase subunit alpha: Metbo_1456, Metbo_2408, Metbo_2451; 2-oxoglutarate/2-oxoacid ferredoxin oxidoreductase subunit beta: Metbo_1457, Metbo_2407, Metbo_2450.
* 3-Methyl-2-oxobutanoic acid => 2-Methylpropanoyl-CoA. 3-Methyl-2-oxobutanoic acid + CoA + NAD+ <=> 2-Methylpropanoyl-CoA + CO2 + NADH + H+ (R01210, EC 1.2.1.25). Catalysed by dihydrolipoyl dehydrogenase: Metbo_2051.
* 3-Methyl-2-oxobutanoic acid => 2-Methylpropanoyl-CoA. 3-Methyl-2-oxobutanoic acid + CoA + 2 Oxidized ferredoxin <=> 2-Methylpropanoyl-CoA + CO2 + 2 Reduced ferredoxin + H+ (R07160, EC 1.2.7.7). Catalysed by 2-oxoisovalerate ferredoxin oxidoreductase alpha subunit: Metbo_2453; 2-oxoisovalerate ferredoxin oxidoreductase beta subunit: Metbo_2452; 2-oxoisovalerate ferredoxin oxidoreductase delta subunit: Metbo_2454.
* 2-Oxobutanoate => Propanoyl-CoA. 2 Oxidized ferredoxin + 2-Oxobutanoate + CoA <=> 2 Reduced ferredoxin + Propanoyl-CoA + CO2 + 2 H+ (R01199, EC 1.2.7.1). Catalysed by pyruvate ferredoxin oxidoreductase alpha subunit: Metbo_0488; pyruvate ferredoxin oxidoreductase beta subunit: Metbo_0487; pyruvate ferredoxin oxidoreductase delta subunit: Metbo_0489; pyruvate ferredoxin oxidoreductase gamma subunit: Metbo_0490.
* 2-Oxobutanoate <=> (S)-2-Aminobutanoate. (S)-2-Aminobutanoate + 2-Oxoglutarate <=> 2-Oxobutanoate + L-Glutamate (R10991, EC 2.6.1.42). Catalysed by branched-chain amino acid aminotransferase: Metbo_0098.
* (S)-3-Methyl-2-oxopentanoic acid => (S)-2-Methylbutanoyl-CoA. (S)-3-Methyl-2-oxopentanoic acid + CoA + NAD+ <=> (S)-2-Methylbutanoyl-CoA + CO2 + NADH + H+ (R03171, EC 1.2.1.25). Catalysed by dihydrolipoyl dehydrogenase: Metbo_2051.
* (S)-3-Methyl-2-oxopentanoic acid => (S)-2-Methylbutanoyl-CoA. (S)-3-Methyl-2-oxopentanoic acid + CoA + 2 Oxidized ferredoxin <=> (S)-2-Methylbutanoyl-CoA + CO2 + 2 Reduced ferredoxin + H+ (R08567, EC 1.2.7.7). Catalysed by 2-oxoisovalerate ferredoxin oxidoreductase alpha subunit: Metbo_2453; 2-oxoisovalerate ferredoxin oxidoreductase beta subunit: Metbo_2452; 2-oxoisovalerate ferredoxin oxidoreductase delta subunit: Metbo_2454.
* Oxaloacetate <=> L-Aspartate. L-Aspartate + 2-Oxoglutarate <=> Oxaloacetate + L-Glutamate (R00355, EC 2.6.1.1). Catalysed by aspartate aminotransferase: Metbo_0713.
* alpha-Isopropylmalate => (2R,3S)-3-Isopropylmalate. (2R,3S)-3-Isopropylmalate <=> alpha-Isopropylmalate (R10170, EC 4.2.1.33). Catalysed by 3-isopropylmalate/(R)-2-methylmalate dehydratase large subunit: Metbo_0169; 3-isopropylmalate/(R)-2-methylmalate dehydratase small subunit: Metbo_0170.
* (2R,3S)-3-Isopropylmalate => 4-Methyl-2-oxopentanoate. (2R,3S)-3-Isopropylmalate + NAD+ <=> 4-Methyl-2-oxopentanoate + CO2 + NADH + H+ (R10052, EC 1.1.1.85). Catalysed by 3-isopropylmalate dehydrogenase: Metbo_0171.
* 4-Methyl-2-oxopentanoate <=> L-Leucine. L-Leucine + 2-Oxoglutarate <=> 4-Methyl-2-oxopentanoate + L-Glutamate (R01090, EC 2.6.1.42). Catalysed by branched-chain amino acid aminotransferase: Metbo_0098.
* 4-Methyl-2-oxopentanoate => 3-Methylbutanoyl-CoA. 4-Methyl-2-oxopentanoate + CoA + NAD+ <=> 3-Methylbutanoyl-CoA + CO2 + NADH + H+ (R01651, EC 1.2.1.25). Catalysed by dihydrolipoyl dehydrogenase: Metbo_2051.
* 4-Methyl-2-oxopentanoate => 3-Methylbutanoyl-CoA. 4-Methyl-2-oxopentanoate + CoA + 2 Oxidized ferredoxin <=> 3-Methylbutanoyl-CoA + CO2 + 2 Reduced ferredoxin + H+ (R08566, EC 1.2.7.7). Catalysed by 2-oxoisovalerate ferredoxin oxidoreductase alpha subunit: Metbo_2453; 2-oxoisovalerate ferredoxin oxidoreductase beta subunit: Metbo_2452; 2-oxoisovalerate ferredoxin oxidoreductase delta subunit: Metbo_2454.
* L-Alanine <=> Pyruvate. L-Alanine + Glyoxylate <=> Pyruvate + Glycine (R00369, EC 2.6.1.-). Catalysed by 2-aminoadipate transaminase: Metbo_0711.
* 2-(2'-Methylthio)ethylmalic acid <=> 3-(2'-Methylthio)ethylmalic acid (R08620, EC 4.2.1.170). Catalysed by 3-isopropylmalate/(R)-2-methylmalate dehydratase large subunit: Metbo_0169.
* Links 2-Oxo-5-methylthiopentanoic acid and Homomethionine. 2-Oxo-5-methylthiopentanoic acid + L-Amino acid <=> Homomethionine + 2-Oxo acid (R08622, EC 2.6.1.-). Catalysed by branched-chain amino acid aminotransferase: Metbo_0098.
* 2-(3'-Methylthio)propylmalic acid <=> 3-(3'-Methylthio)propylmalic acid (R08624, EC 4.2.1.170). Catalysed by 3-isopropylmalate/(R)-2-methylmalate dehydratase large subunit: Metbo_0169.
* Links 2-Oxo-6-methylthiohexanoic acid and Dihomomethionine. 2-Oxo-6-methylthiohexanoic acid + L-Amino acid <=> Dihomomethionine + 2-Oxo acid (R08626, EC 2.6.1.-). Catalysed by branched-chain amino acid aminotransferase: Metbo_0098.
* 2-(4'-Methylthio)butylmalic acid <=> 3-(4'-Methylthio)butylmalic acid (R08628, EC 4.2.1.170). Catalysed by 3-isopropylmalate/(R)-2-methylmalate dehydratase large subunit: Metbo_0169.
* 2-(5'-Methylthio)pentylmalic acid <=> 3-(5'-Methylthio)pentylmalic acid (R08634, EC 4.2.1.170). Catalysed by 3-isopropylmalate/(R)-2-methylmalate dehydratase large subunit: Metbo_0169.
* 2-(6'-Methylthio)hexylmalic acid <=> 3-(6'-Methylthio)hexylmalic acid (R08641, EC 4.2.1.170). Catalysed by 3-isopropylmalate/(R)-2-methylmalate dehydratase large subunit: Metbo_0169.
* 2-(7'-Methylthio)heptylmalic acid <=> 3-(7'-Methylthio)heptylmalic acid (R08645, EC 4.2.1.170). Catalysed by 3-isopropylmalate/(R)-2-methylmalate dehydratase large subunit: Metbo_0169.

Modules complete in this genome
* Valine/isoleucine biosynthesis, pyruvate => valine / 2-oxobutanoate => isoleucine (M00019)
* Ornithine biosynthesis, glutamate => ornithine (M00028)
* Isoleucine biosynthesis, pyruvate => 2-oxobutanoate (M00535)
* 2-Oxocarboxylic acid chain extension, 2-oxoglutarate => 2-oxoadipate => 2-oxopimelate => 2-oxosuberate (M00608)
* Leucine biosynthesis, 2-oxoisovalerate => 2-oxoisocaproate (M00432)
* Pyruvate oxidation, pyruvate => acetyl-CoA (M00307)
